525245.3 (emmamglass/ProbioticsAndWomensHealth): Fructose and mannose metabolism
Organism: Gleimia coleocanis DSM 15436
9 reactions and 12 genes.
The model file names no subsystems; reactions are grouped by the subsystem or pathway that their identifiers have in BiGG, VMH, KEGG or MetaCyc, so a group may be only a fragment of its pathway.
Identifiers like dat:HRM2_08670 are KEGG genes, often of other species, which seem to stand in for this genome's matching genes.

1. Protein-N(pai)-phosphohistidine:sugar N(pai)-phosphotransferase (rxn06224_c), EC 2.7.1.69
   D-Mannitol + Protein N-pros-phosphohistidine <=> 1-O-phosphonato-D-mannitol + Protein histidine  (cytosol)
   Genes: dat:HRM2_08670

2. Mannose-1-Phosphate Guanylyltransferase (rxn33633_c), EC 2.7.7.13
   D-Mannose1-phosphate + GTP => PPi + GDP-mannose  (cytosol)
   Genes: ttu:TERTU_1400 or actt:DDD63_04470

3. D-Mannose 6-phosphate 1,6-phosphomutase (rxn32754_c), EC 5.4.2.8
   D-Mannose1-phosphate <=> D-mannose-6-phosphate  (cytosol)
   Genes: avu:BK816_06545 or air:NCTC12972_01066

4. D-mannose-6-phosphate aldose-ketose-isomerase (rxn32684_c), EC 5.3.1.8
   D-mannose-6-phosphate <=> 6-O-phosphonato-beta-D-fructofuranose  (cytosol)
   Genes: brr:C1N80_03900

5. Diphosphate:Beta-D-Fructose-6-Phosphate 1-Phosphotransferase (rxn15298_c), EC 2.7.1.90
   6-O-phosphonato-beta-D-fructofuranose + PPi <=> 1,6-di-O-phosphonato-beta-D-fructofuranose + Phosphate + H+  (cytosol)
   Genes: soo:FBF35_04585

6. ATP:D-fructose 6-phosphotransferase (rxn32658_c), EC 2.7.1.1, 2.7.1.4
   ATP + D-Fructose <=> ADP + H+ + 6-O-phosphonato-beta-D-fructofuranose  (cytosol)
   Genes: iva:Isova_0905

7. D-Allose-6-Phosphate Aldose-Ketose-Isomerase (rxn08113_c), EC 5.3.1.-
   D-Allose 6-phosphate <=> Allulose 6-phosphate  (cytosol)
   Genes: actt:DDD63_08345

8. beta-D-Fructan fructohydrolase (rxn15088_c), EC 3.2.1.80
   Levan + H2O <=> D-Fructose  (cytosol)
   Genes: marf:CJ739_2575

9. D-Fructose 1-phosphate D-glyceraldehyde-3-phosphate-lyase (rxn38459_c), EC 4.1.2.13
   D-fructose-1-phosphate <=> D-Glyceraldehyde + Glycerone-phosphate  (cytosol)
   Genes: avu:BK816_07355 or air:NCTC12972_01081